AGORA 1.03 Pseudoflavonifractor capillosus strain ATCC 29799: Nucleotide interconversion
Organism: Pseudoflavonifractor capillosus strain ATCC 29799
63 reactions and 35 genes.

1. 2,3-Cyclic UMP 3-nucleotidohydrolase (23PDE2)
   2,3-cyclic UMP(1-) + H2O → 3-UMP(2-) + H+  (cytosol)
   Genes: 411467.6.peg.2138

2. 2,3-Cyclic CMP 3-nucleotidohydrolase (23PDE4)
   2,3-Cyclic CMP + H2O → 3-cmp + H+  (cytosol)
   Genes: 411467.6.peg.2138

3. 2,3-Cyclic AMP 3-nucleotidohydrolase (23PDE7)
   2,3-Cyclic AMP + H2O → 3-AMP(2-) + H+  (cytosol)
   Genes: 411467.6.peg.2138

4. 2,3-Cyclic GMP 3-nucleotidohydrolase (23PDE9)
   2,3-Cyclic GMP + H2O → 3-GMP + H+  (cytosol)
   Genes: 411467.6.peg.2138

5. Adenylate Kinase (ADK1), EC 2.7.4.3
   AMP + ATP ⇌ 2 ADP  (cytosol)
   Genes: 411467.6.peg.2261

6. Adentylate Kinase (GTP) (ADK3), EC 2.7.4.10, 2.7.4.4
   AMP + GTP ⇌ ADP + GDP  (cytosol)
   Genes: 411467.6.peg.2261

7. ADPribose Diphosphatase (ADPRDP), EC 3.6.1.13
   ADPribose + H2O → AMP + 2 H+ + alpha-D-Ribose 5-phosphate  (cytosol)
   Genes: 411467.6.peg.1974

8. Adenylosuccinate Synthase (ADSS), EC 6.3.4.4
   L-aspartate(1-) + GTP + IMP → N6-(1,2-Dicarboxyethyl)-AMP + GDP + 2 H+ + phosphate  (cytosol)
   Genes: 411467.6.peg.946

9. 3, 5-Bisphosphate Nucleotidase (BPNT), EC 3.1.3.7, 3.1.3.97
   H2O + adenosine 3,5-bismonophosphate(4-) → AMP + phosphate  (cytosol)

10. ATPcytidine 5-Phosphotransferase (CYTDK1), EC 2.7.1.213, 2.7.1.48
   ATP + Cytidine → ADP + CMP + H+  (cytosol)
   Genes: 411467.6.peg.1040 or 411467.6.peg.833

11. cytidine kinase (GTP) (CYTDK2), EC 2.7.1.213, 2.7.1.48
   Cytidine + GTP → CMP + GDP + H+  (cytosol)
   Genes: 411467.6.peg.1040 or 411467.6.peg.833

12. Cytidylate Kinase (CMP) (CYTK1), EC 2.7.4.14, 2.7.4.25
   ATP + CMP ⇌ ADP + CDP  (cytosol)
   Genes: 411467.6.peg.1525 or 411467.6.peg.3545

13. adenylate kinase (CTP) (ADK5)
   AMP + CTP ⇌ ADP + CDP  (cytosol)
   Genes: 411467.6.peg.2261

14. Nucleoside-Diphosphate Kinase (ATP:CDP) (NDPK3), EC 2.7.4.6
   ATP + CDP ⇌ ADP + CTP  (cytosol)

15. ribonucleoside-triphosphate reductase (CTP) (RNTR3), EC 1.17.4.2
   CTP + Reduced thioredoxin → dCTP + H2O + Oxidized thioredoxin  (cytosol)
   Genes: 411467.6.peg.845

16. adenylate kinase (dCTP) (ADK8)
   AMP + dCTP ⇌ ADP + dCDP  (cytosol)
   Genes: 411467.6.peg.2261

17. Cytidylate Kinase (dCMP) (CYTK2), EC 2.7.4.13, 2.7.4.14, 2.7.4.25
   ATP + dCMP ⇌ ADP + dCDP  (cytosol)
   Genes: 411467.6.peg.1525 or 411467.6.peg.3545

18. Nucleoside-Diphosphate Kinase (ATP:dCDP) (NDPK7), EC 2.7.4.6
   ATP + dCDP ⇌ ADP + dCTP  (cytosol)

19. Deoxyguanylate Kinase (dGMP:ATP) (DGK1), EC 2.7.4.12, 2.7.4.13, 2.7.4.8
   ATP + dGMP ⇌ ADP + dGDP  (cytosol)
   Genes: 411467.6.peg.1540

20. adenylate kinase (dGTP) (ADK9)
   AMP + dGTP ⇌ ADP + dGDP  (cytosol)
   Genes: 411467.6.peg.2261

21. Nucleoside-Diphosphate Kinase (ATP:dGDP) (NDPK5), EC 2.7.4.6
   ATP + dGDP ⇌ ADP + dGTP  (cytosol)

22. Nucleoside triphosphate tripolyhydrolase (NTPTP1), EC 3.1.5.1
   dGTP + H2O → Deoxyguanosine + triphosphate(5-)  (cytosol)
   Genes: 411467.6.peg.1864

23. adenylate kinase (Inorganic triphosphate) (ADK2), EC 2.7.4.3
   AMP + triphosphate(5-) ⇌ ADP + Diphosphate  (cytosol)
   Genes: 411467.6.peg.2261

24. Deoxyuridine Kinase (ATP:Deoxyuridine) (DURIK1), EC 2.7.1.145, 2.7.1.21
   ATP + Deoxyuridine → ADP + dUMP + H+  (cytosol)
   Genes: 411467.6.peg.436

25. Thymidylate Synthase (TMDS), EC 2.1.1.45
   dUMP + 5,10-Methylenetetrahydrofolate → 7,8-Dihydrofolate + dTMP  (cytosol)
   Genes: 411467.6.peg.3304

26. DTMP Kinase (DTMPK), EC 2.7.4.12, 2.7.4.13, 2.7.4.9
   ATP + dTMP → ADP + dTDP  (cytosol)
   Genes: 411467.6.peg.699

27. adenylate kinase (dTTP) (ADK10)
   AMP + dTTP ⇌ ADP + dTDP  (cytosol)
   Genes: 411467.6.peg.2261

28. Nucleoside-Diphosphate Kinase (ATP:dTDP) (NDPK4), EC 2.7.4.6
   ATP + dTDP ⇌ ADP + dTTP  (cytosol)

29. ATP:dUMP Phosphotransferase (URIDK3)
   ATP + dUMP ⇌ ADP + dUDP  (cytosol)
   Genes: 411467.6.peg.3046

30. adenylate kinase (dUTP) (ADK11)
   AMP + dUTP ⇌ ADP + dUDP  (cytosol)
   Genes: 411467.6.peg.2261

31. Nucleoside-Diphosphate Kinase (ATP:dUDP) (NDPK6), EC 2.7.4.6
   ATP + dUDP ⇌ ADP + dUTP  (cytosol)

32. Deoxyuridine Phosphorylase (DURIPP), EC 2.4.2.1, 2.4.2.2, 2.4.2.3
   Deoxyuridine + phosphate ⇌ 2-Deoxy-D-ribose 1-phosphate + uracil  (cytosol)
   Genes: 411467.6.peg.1168 or 411467.6.peg.2135

33. IMP Dehydrogenase (IMPD), EC 1.1.1.205
   H2O + IMP + NAD+ → H+ + NADH + Xanthosine 5-phosphate  (cytosol)
   Genes: 411467.6.peg.3630

34. GMP Synthase (GMPS2), EC 6.3.5.2
   ATP + L-glutamine + H2O + Xanthosine 5-phosphate → AMP + L-glutamate(1-) + GMP + 2 H+ + Diphosphate  (cytosol)
   Genes: 411467.6.peg.757 or (411467.6.peg.763 and 411467.6.peg.764)

35. Guanylate Kinase (GMP:ATP) (GK1), EC 2.7.4.8
   ATP + GMP ⇌ ADP + GDP  (cytosol)
   Genes: 411467.6.peg.1540

36. guanylate kinase (GMPdATP) (GK2), EC 2.7.4.8
   dATP + GMP ⇌ dADP + GDP  (cytosol)
   Genes: 411467.6.peg.1540

37. adenylate kinase (dATP) (ADK7)
   AMP + dATP ⇌ ADP + dADP  (cytosol)
   Genes: 411467.6.peg.2261

38. Nucleoside-Diphosphate Kinase (ATP:dADP) (NDPK8), EC 2.7.4.6
   ATP + dADP ⇌ ADP + dATP  (cytosol)

39. ATP:AMP Phosphotransferase Ec:2.7.4.11 (r0345)
   ATP + dAMP(2-) ⇌ ADP + dADP  (cytosol)
   Genes: 411467.6.peg.2261

40. 5-Nucleotidase (GMP) (NTD9), EC 3.1.3.5
   GMP + H2O → Guanosine + phosphate  (cytosol)
   Genes: (411467.6.peg.1351 and 411467.6.peg.453) or 411467.6.peg.2138

41. Guanosine ribohydrolase (GNNUC), EC 3.2.2.1, 3.2.2.8
   Guanosine + H2O → Guanine + D-ribose  (cytosol)
   Genes: 411467.6.peg.1167 or (411467.6.peg.58 and 411467.6.peg.59)

42. 5-Nucleotidase (XMP) (NTD10), EC 3.1.3.5
   H2O + Xanthosine 5-phosphate → phosphate + xanthosine  (cytosol)
   Genes: (411467.6.peg.1351 and 411467.6.peg.453) or 411467.6.peg.2138

43. Purine-Nucleoside Phosphorylase (Xanthosine) (PUNP7), EC 2.4.2.-, 2.4.2.1
   phosphate + xanthosine ⇌ alpha-D-Ribose 1-phosphate + Xanthine  (cytosol)
   Genes: 411467.6.peg.1168 or 411467.6.peg.2135

44. Purine-Nucleoside Phosphorylase (Adenosine) (PUNP1), EC 2.4.2.1
   Adenosine + phosphate ⇌ Adenine + alpha-D-Ribose 1-phosphate  (cytosol)
   Genes: 411467.6.peg.1168 or 411467.6.peg.2135

45. Xanthosine hydrolase (XTSNH), EC 3.2.2.1
   H2O + xanthosine → D-ribose + Xanthine  (cytosol)
   Genes: 411467.6.peg.1167 or (411467.6.peg.58 and 411467.6.peg.59)

46. Inosine hydrolase (INSH), EC 3.2.2.1, 3.2.2.2, 3.2.2.8
   H2O + Inosine → Hypoxanthine + D-ribose  (cytosol)
   Genes: 411467.6.peg.1167 or (411467.6.peg.58 and 411467.6.peg.59)

47. hypoxanthine dehydrogenase (HXAND), EC 1.17.1.4
   H2O + Hypoxanthine + NAD+ → H+ + NADH + Xanthine  (cytosol)
   Genes: 411467.6.peg.1074 or (411467.6.peg.1274 and 411467.6.peg.1275 and 411467.6.peg.1276) or (411467.6.peg.1789 and 411467.6.peg.1790 and 411467.6.peg.1791) or 411467.6.peg.3130

48. Nucleoside-Diphosphate Kinase (ATP:GDP) (NDPK1), EC 2.7.4.6
   ATP + GDP ⇌ ADP + GTP  (cytosol)

49. Nucleoside-Diphosphate Kinase (ATP:UDP) (NDPK2), EC 2.7.4.6
   ATP + UDP ⇌ ADP + UTP  (cytosol)

50. CTP Synthase (NH3) (CTPS1), EC 6.3.4.2
   ATP + Ammonium + UTP → ADP + CTP + 2 H+ + phosphate  (cytosol)
   Genes: 411467.6.peg.32

51. UTPcytidine 5-phosphotransferase (CYTDK4)
   Cytidine + UTP → CMP + H+ + UDP  (cytosol)
   Genes: 411467.6.peg.1040 or 411467.6.peg.833

52. ribonucleoside-triphosphate reductase (UTP) (RNTR4), EC 1.17.4.2
   Reduced thioredoxin + UTP → dUTP + H2O + Oxidized thioredoxin  (cytosol)
   Genes: 411467.6.peg.845

53. Uridine triphosphate:AMP phosphotransferase (UTPATPT)
   AMP + UTP ⇌ ADP + UDP  (cytosol)
   Genes: 411467.6.peg.2261

54. 5-Nucleotidase (dAMP) (NTD6), EC 3.1.3.5, 3.1.3.89
   dAMP(2-) + H2O → 2-deoxyadenosine + phosphate  (cytosol)
   Genes: (411467.6.peg.1351 and 411467.6.peg.453) or 411467.6.peg.2138

55. 5-Nucleotidase (AMP) (NTD7), EC 3.1.3.5
   AMP + H2O → Adenosine + phosphate  (cytosol)
   Genes: (411467.6.peg.1351 and 411467.6.peg.453) or 411467.6.peg.2138

56. Adenosine Kinase (ADNK1), EC 2.7.1.20, 2.7.1.74
   Adenosine + ATP → ADP + AMP + H+  (cytosol)

57. 5-Nucleotidase (dGMP) (NTD8), EC 3.1.3.5, 3.1.3.89
   dGMP + H2O → Deoxyguanosine + phosphate  (cytosol)
   Genes: (411467.6.peg.1351 and 411467.6.peg.453) or 411467.6.peg.2138

58. ribonucleoside-triphosphate reductase (ATP) (RNTR1), EC 1.17.4.2
   ATP + Reduced thioredoxin → dATP + H2O + Oxidized thioredoxin  (cytosol)
   Genes: 411467.6.peg.845

59. ribonucleoside-triphosphate reductase (GTP) (RNTR2), EC 1.17.4.2
   GTP + Reduced thioredoxin → dGTP + H2O + Oxidized thioredoxin  (cytosol)
   Genes: 411467.6.peg.845

60. Thymidine Kinase (ATP:Thymidine) (TMDK1), EC 2.7.1.145, 2.7.1.21
   ATP + Thymidine → ADP + dTMP + H+  (cytosol)
   Genes: 411467.6.peg.436

61. UMP Kinase (UMPK), EC 2.7.4.14, 2.7.4.22, 2.7.4.4
   ATP + UMP ⇌ ADP + UDP  (cytosol)
   Genes: 411467.6.peg.3046

62. ITPcytidine 5-phosphotransferase (CYTDK3)
   Cytidine + ITP(3-) → CMP + H+ + IDP(3-)  (cytosol)
   Genes: 411467.6.peg.1525 or 411467.6.peg.3545

63. Nucleoside-Diphosphate Kinase (ATP:IDP) (NDPK9), EC 2.7.4.6
   ATP + IDP(3-) ⇌ ADP + ITP(3-)  (cytosol)

Genes: 411467.6.peg.2138, 411467.6.peg.2261, 411467.6.peg.1974, 411467.6.peg.946, 411467.6.peg.32, 411467.6.peg.1040, 411467.6.peg.833, 411467.6.peg.1525, 411467.6.peg.3545, 411467.6.peg.1540, 411467.6.peg.699, 411467.6.peg.436, 411467.6.peg.1168, 411467.6.peg.2135, 411467.6.peg.757, 411467.6.peg.763, 411467.6.peg.764, 411467.6.peg.1167, 411467.6.peg.58, 411467.6.peg.59, 411467.6.peg.1074, 411467.6.peg.1274, 411467.6.peg.1275, 411467.6.peg.1276, 411467.6.peg.1789, 411467.6.peg.1790, 411467.6.peg.1791, 411467.6.peg.3130, 411467.6.peg.3630, 411467.6.peg.1351, 411467.6.peg.453, 411467.6.peg.1864, 411467.6.peg.845, 411467.6.peg.3304, 411467.6.peg.3046